adenosine nucleotides degradation I in Stanieria cyanosphaera
Subsystem of Stanieria-Cyanosphaera (paromita98/RECONSTRUCTION-OF-GENOME-SCALE-METABOLIC-MODEL), a genome-scale metabolic model of Stanieria cyanosphaera. It holds 27 reactions and 2 genes.

reaction | equation | compartment | EC | gene rule | PMID
Adenosine 5'-monophosphate phosphohydrolase | H2O + AMP => Phosphate + Adenosine | cytosol | 3.1.3.5 | NC_019748_1_436623_435844 | -
Adenosine ribohydrolase | H2O + Adenosine => Adenine + D-Ribose | cytosol | 3.2.2.1 | NC_019748_1_3465368_3464475 | -
Xanthosine ribohydrolase | H2O + Xanthosine <=> D-Ribose + XAN | cytosol | 3.2.2.1 | NC_019748_1_3465368_3464475 | -
N-D-ribosylpurine ribohydrolase | H2O + Nebularine <=> D-Ribose + Purine | cytosol | 3.2.2.1 | NC_019748_1_3465368_3464475 | -
N-D-ribosylpurine ribohydrolase | H2O + Nebularine <=> Purine + beta-D-Ribofuranose | cytosol | 3.2.2.1 | NC_019748_1_3465368_3464475 | -
Adenosine ribohydrolase | H2O + Adenosine <=> Adenine + beta-D-Ribofuranose | cytosol | 3.2.2.1 | NC_019748_1_3465368_3464475 | -
Guanosine ribohydrolase | H2O + Guanosine <=> Guanine + beta-D-Ribofuranose | cytosol | 3.2.2.1 | NC_019748_1_3465368_3464475 | -
Inosine ribohydrolase | H2O + Inosine <=> HYXN + beta-D-Ribofuranose | cytosol | 3.2.2.1 | NC_019748_1_3465368_3464475 | -
Xanthosine ribohydrolase | H2O + Xanthosine <=> XAN + beta-D-Ribofuranose | cytosol | 3.2.2.1 | NC_019748_1_3465368_3464475 | -
Cytidine-5'-monophosphate phosphohydrolase | H2O + CMP => Phosphate + Cytidine | cytosol | 3.1.3.5 | NC_019748_1_436623_435844 | -
Uridine 5'-monophosphate phosphohydrolase | H2O + UMP => Phosphate + Uridine | cytosol | 3.1.3.5 | NC_019748_1_436623_435844 | -
Inosine 5'-monophosphate phosphohydrolase | H2O + IMP => Phosphate + Inosine | cytosol | 3.1.3.5 | NC_019748_1_436623_435844 | -
Inosine ribohydrolase | H2O + Inosine => D-Ribose + HYXN | cytosol | 3.2.2.1 | NC_019748_1_3465368_3464475 | -
Guanosine 5'-monophosphate phosphohydrolase | H2O + GMP => Phosphate + Guanosine | cytosol | 3.1.3.5 | NC_019748_1_436623_435844 | -
Guanosine ribohydrolase | H2O + Guanosine => D-Ribose + Guanine | cytosol | 3.2.2.1 | NC_019748_1_3465368_3464475 | -
Thymidylate 5'-phosphohydrolase | H2O + dTMP => Phosphate + Thymidine | cytosol | 3.1.3.5 | NC_019748_1_436623_435844 | -
2'-Deoxycytidine 5'-monophosphate phosphohydrolase | H2O + dCMP => Phosphate + Deoxycytidine | cytosol | 3.1.3.5 | NC_019748_1_436623_435844 | -
2'-Deoxyguanosine 5'-monophosphate phosphohydrolase | H2O + dGMP => Phosphate + Deoxyguanosine | cytosol | 3.1.3.5 | NC_019748_1_436623_435844 | -
2'-Deoxyadenosine 5'-monophosphate phosphohydrolase | H2O + dAMP => Phosphate + Deoxyadenosine | cytosol | 3.1.3.5 | NC_019748_1_436623_435844 | -
2'-Deoxyuridine 5'-monophosphate phosphohydrolase | H2O + dUMP => Phosphate + Deoxyuridine | cytosol | 3.1.3.5 | NC_019748_1_436623_435844 | -
Nicotinamide ribonucleotide phosphohydrolase | H2O + Nicotinamide ribonucleotide => Phosphate + N-Ribosylnicotinamide | cytosol | 3.1.3.5 | NC_019748_1_436623_435844 | -
N-Ribosylnicotinamide ribohydrolase | H2O + N-Ribosylnicotinamide => H+ + D-Ribose + Nicotinamide | cytosol | 3.2.2.1 | NC_019748_1_3465368_3464475 | -
N-ribosylnicotinamide ribohydrolase | H2O + N-Ribosylnicotinamide => H+ + Nicotinamide + beta-D-Ribofuranose | cytosol | 3.2.2.1 | NC_019748_1_3465368_3464475 | -
Xanthosine 5'-phosphate phosphohydrolase | H2O + XMP => Phosphate + Xanthosine | cytosol | 3.1.3.5 | NC_019748_1_436623_435844 | -
Nicotinate D-ribonucleotide phosphohydrolase | H2O + Nicotinate ribonucleotide => Phosphate + Nicotinate D-ribonucleoside | cytosol | 3.1.3.5 | NC_019748_1_436623_435844 | -
5'-ribonucleotide phosphohydrolase | H2O + 5'-Ribonucleotide => Phosphate + H+ + Ribonucleoside | cytosol | 3.1.3.5 | NC_019748_1_436623_435844 | -
5'-nucleotidase (dIMP) | H2O + dIMP => Phosphate + Deoxyinosine | cytosol | 3.1.3.5 | NC_019748_1_436623_435844 | -

Genes: NC_019748_1_436623_435844, NC_019748_1_3465368_3464475